A KEGG organism pathway
Organism: Helicobacter pylori PeCan4 (Prokaryotes > Bacteria > Campylobacterota > Helicobacter)
The steps and any description are KEGG's general ones. This genome's genes are matched to them by orthology.

Interactions and regulation (reference wiring, genes placed by orthology):
- Key: -> activation, -| inhibition, => induced expression, =| repressed expression, --- binding, -+- dissociation, ..> indirect effect, -/- lost interaction, ... state change.
- HPPC_00410 [mcp]/HPPC_00505 [mcp]/HPPC_00525 [mcp] -> the complex of HPPC_05150 [cheW] + HPPC_05145 [cheA]
- HPPC_05145 [cheA] -> HPPC_01915 [cheY]; HPPC_00095 [cheV]/HPPC_03105 [cheV]/HPPC_05140 [cheV] (phosphorylation)
- HPPC_01915 [cheY] ..> the complex of HPPC_02105 [fliN]/HPPC_02895 [fliN] + fliM + fliG
- the complex of HPPC_02105 [fliN]/HPPC_02895 [fliN] + fliM + fliG ..> the complex of HPPC_04110 [motA] + motB
- HPPC_02105 [fliN]/HPPC_02895 [fliN] -| HPPC_01915 [cheY] (dephosphorylation)
- Dipeptide -> HPPC_01515 [dppA]

Genes:
- HPPC_00410: methyl-accepting chemotaxis protein [K03406]
- HPPC_00505: putative methyl-accepting chemotaxis protein [K03406]
- HPPC_00525: Methyl-accepting chemotaxis protein tlpB; putative signal peptide [K03406]
- HPPC_01515: dipeptide ABC transporter, periplasmic dipeptide-binding protein (dppA) [K12368]
- HPPC_05145: auto phosphorylating histidine kinase [K03407; EC 2.7.13.3]
- HPPC_05150: CheA-MCP coupling protein [K03408]
- HPPC_01915: Chemotactic response regulator, two-component system [K03413]
- HPPC_00095: chemotaxis protein (cheV) [K03415]
- HPPC_03105: putative chemotaxis protein [K03415]
- HPPC_05140: putative chemotaxis protein [K03415]
- fliG (HPPC_01765): flagellar motor switch protein G [K02410]
- fliM (HPPC_02100): flagellar motor switch protein FliM [K02416]
- HPPC_02105: flagellar motor switch protein FliY [K02417]
- HPPC_02895: flagellar motor switch protein [K02417]
- HPPC_04110: flagellar motor protein MotA [K02556]
- motB (HPPC_04115): flagellar motor protein MotB [K02557]

Name of this pathway: Bacterial chemotaxis - Helicobacter pylori PeCan4
KEGG pathway hpc02030
Class: Cellular Processes > Cell motility
